Pathway: Microbial metabolism in diverse environments - Methylomonas sp. DH-1
KEGG pathway mdh01120
Organism: Methylomonas sp. DH-1 (Prokaryotes > Bacteria > other Gammaproteobacteria > Methylomonas)
Genes are placed on KEGG's reference pathway by orthology. The organism may not use every step.
Only part of this genome's gene assignments is listed here.
Class: Pathway map

[Assimilatory sulfate reduction, sulfate => H2S (module M00176, complete in this genome)]
1) Sulfate <=> Adenylyl sulfate. ATP + Sulfate <=> Diphosphate + Adenylyl sulfate (R00529, EC 2.7.7.4). Catalysed by sulfate adenylyltransferase subunit 1: AYM39_17730; sulfate adenylyltransferase subunit 2: AYM39_17725.
2) Adenylyl sulfate <=> 3'-Phosphoadenylyl sulfate. Reaction R00509.
3) 3'-Phosphoadenylyl sulfate <=> Sulfite. Thioredoxin + 3'-Phosphoadenylyl sulfate <=> Thioredoxin disulfide + Sulfite + Adenosine 3',5'-bisphosphate (R02021, EC 1.8.4.8). Catalysed by phosphoadenosine phosphosulfate reductase: AYM39_14960.
4) Sulfite <=> Hydrogen sulfide. Reaction R00858 or R00859.

[Methane oxidation, methanotroph, methane => formaldehyde (module M00174, complete in this genome)]
1) Methane <=> Methanol. Methane + Hydroquinone + Oxygen <=> Methanol + Quinone + H2O (R09518, EC 1.14.18.3). Catalysed by methane monooxygenase subunit A: AYM39_18580, AYM39_19770; methane/ammonia monooxygenase subunit B: AYM39_18585, AYM39_19765; methane/ammonia monooxygenase subunit C: AYM39_18590, AYM39_19775.
2) Methanol <=> Formaldehyde. Methanol + 2 Ferricytochrome cL <=> Formaldehyde + 2 Ferrocytochrome cL + 2 H+ (R01146, EC 1.1.2.7). Catalysed by methanol dehydrogenase (cytochrome c) subunit 1: AYM39_15615; methanol dehydrogenase (cytochrome c) subunit 2: AYM39_15600.

[Formaldehyde assimilation, serine pathway (module M00346, partly present)]
1) Glycine <=> L-Serine. 5,10-Methylenetetrahydrofolate + Glycine + H2O <=> Tetrahydrofolate + L-Serine (R00945, EC 2.1.2.1). Catalysed by glycine hydroxymethyltransferase: glyA (AYM39_08865).
2) L-Serine <=> Hydroxypyruvate. Reaction R00588.
3) Hydroxypyruvate <=> D-Glycerate. Reaction R01388.
4) D-Glycerate <=> 2-Phospho-D-glycerate. D-Glycerate + ATP <=> 2-Phospho-D-glycerate + ADP (R08572, EC 2.7.1.165). Catalysed by glycerate 2-kinase: AYM39_08870.
5) 2-Phospho-D-glycerate <=> Phosphoenolpyruvate. 2-Phospho-D-glycerate <=> Phosphoenolpyruvate + H2O (R00658, EC 4.2.1.11). Catalysed by enolase 1/2/3: eno (AYM39_04450).
6) Phosphoenolpyruvate <=> Oxaloacetate. Reaction R00345.
7) Oxaloacetate <=> (S)-Malate. Reaction R00342.
8) (S)-Malate <=> L-Malyl-CoA. ATP + (S)-Malate + CoA <=> ADP + Orthophosphate + L-Malyl-CoA (R01256, EC 6.2.1.9). Catalysed by malate-CoA ligase subunit alpha: AYM39_08400; malate-CoA ligase subunit beta: sucC (AYM39_08395).
9) L-Malyl-CoA <=> Glyoxylate. L-Malyl-CoA <=> Acetyl-CoA + Glyoxylate (R00473, EC 4.1.3.24). Catalysed by malyl-CoA/(S)-citramalyl-CoA lyase: AYM39_08385.
10) Glyoxylate <=> Glycine. Reaction R00588.

[Pentose phosphate pathway, oxidative phase, glucose-6P => ribulose-5P (module M00006, partly present)]
1) beta-D-Glucose 6-phosphate <=> D-Glucono-1,5-lactone 6-phosphate. Reaction R02736 or R10907.
2) D-Glucono-1,5-lactone 6-phosphate <=> 6-Phospho-D-gluconate. Reaction R02035.
3) 6-Phospho-D-gluconate <=> D-Ribulose 5-phosphate. 6-Phospho-D-gluconate + NADP+ <=> D-Ribulose 5-phosphate + CO2 + NADPH + H+ (R01528, EC 1.1.1.44). Catalysed by 6-phosphogluconate dehydrogenase: AYM39_14070. Alternatively: 6-Phospho-D-gluconate + NAD+ <=> D-Ribulose 5-phosphate + CO2 + NADH + H+ (R10221, EC 1.1.1.343). Catalysed by 6-phosphogluconate dehydrogenase: AYM39_14070.

[Further reactions]
- Acetyl-CoA <=> Malonyl-CoA. ATP + Acetyl-CoA + HCO3- <=> ADP + Orthophosphate + Malonyl-CoA (R00742, EC 6.4.1.2). Catalysed by acetyl-CoA carboxylase carboxyl transferase subunit alpha: AYM39_04415.
- Succinate <=> Fumarate. Quinone + Succinate <=> Hydroquinone + Fumarate (R02164, EC 1.3.5.1). Catalysed by succinate dehydrogenase flavoprotein subunit: AYM39_09370.
- Propanoyl-CoA <=> L-erythro-3-Methylmalyl-CoA. Propanoyl-CoA + Glyoxylate <=> L-erythro-3-Methylmalyl-CoA (R00934, EC 4.1.3.24). Catalysed by malyl-CoA/(S)-citramalyl-CoA lyase: AYM39_08385.
- (3S)-Citramalyl-CoA <=> Acetyl-CoA + Pyruvate (R00237, EC 4.1.3.25). Catalysed by malyl-CoA/(S)-citramalyl-CoA lyase: AYM39_08385.
- Acetyl-CoA <=> Pyruvate. 2 Reduced ferredoxin + Acetyl-CoA + CO2 + 2 H+ <=> 2 Oxidized ferredoxin + Pyruvate + CoA (R01196, EC 1.2.7.1). Catalysed by pyruvate-ferredoxin/flavodoxin oxidoreductase: AYM39_15430.
- Acetyl-CoA <=> Pyruvate. Pyruvate + CoA + Oxidized flavodoxin <=> Acetyl-CoA + CO2 + Reduced flavodoxin (R10866, EC 1.2.8.1). Catalysed by pyruvate-ferredoxin/flavodoxin oxidoreductase: AYM39_15430.
- Pyruvate <=> Phosphoenolpyruvate. ATP + Pyruvate + H2O <=> AMP + Phosphoenolpyruvate + Orthophosphate (R00199, EC 2.7.9.2). Catalysed by pyruvate, water dikinase: AYM39_13160.
- Pyruvate <=> Oxaloacetate. ATP + Pyruvate + HCO3- <=> ADP + Orthophosphate + Oxaloacetate (R00344, EC 6.4.1.1). Catalysed by pyruvate carboxylase subunit A: AYM39_19225.
- Succinate <=> Succinyl-CoA. ATP + Succinate + CoA <=> ADP + Orthophosphate + Succinyl-CoA (R00405, EC 6.2.1.5). Catalysed by succinyl-CoA synthetase beta subunit: sucC (AYM39_18050).
- Isocitrate <=> cis-Aconitate. Isocitrate <=> cis-Aconitate + H2O (R01900, EC 4.2.1.3). Catalysed by aconitate hydratase 2 / 2-methylisocitrate dehydratase: AYM39_11390.
- cis-Aconitate <=> Citrate. Citrate <=> cis-Aconitate + H2O (R01325, EC 4.2.1.3). Catalysed by aconitate hydratase 2 / 2-methylisocitrate dehydratase: AYM39_11390.
- Oxaloacetate + Acetyl-CoA <=> Citrate. Citrate + CoA <=> Acetyl-CoA + H2O + Oxaloacetate (R00351, EC 2.3.3.1). Catalysed by citrate synthase: gltA (AYM39_09355), gltA (AYM39_19030).
- 3-Phospho-D-glycerate <=> 3-Phospho-D-glyceroyl phosphate. ATP + 3-Phospho-D-glycerate <=> ADP + 3-Phospho-D-glyceroyl phosphate (R01512, EC 2.7.2.3). Catalysed by phosphoglycerate kinase: AYM39_03820.
- 3-Phospho-D-glyceroyl phosphate <=> D-Glyceraldehyde 3-phosphate. D-Glyceraldehyde 3-phosphate + Orthophosphate + NAD+ <=> 3-Phospho-D-glyceroyl phosphate + NADH + H+ (R01061, EC 1.2.1.12). Catalysed by glyceraldehyde 3-phosphate dehydrogenase (phosphorylating): AYM39_17740.
- D-Glyceraldehyde 3-phosphate <=> Glycerone phosphate (R01015, EC 5.3.1.1). Catalysed by triosephosphate isomerase (TIM): AYM39_05105.
- D-Fructose 1,6-bisphosphate <=> D-Fructose 6-phosphate. D-Fructose 1,6-bisphosphate + H2O <=> D-Fructose 6-phosphate + Orthophosphate (R00762, EC 3.1.3.11). Catalysed by fructose-1,6-bisphosphatase I: AYM39_10600.
- D-Fructose 6-phosphate + D-Glyceraldehyde 3-phosphate <=> D-Erythrose 4-phosphate + D-Xylulose 5-phosphate (R01067, EC 2.2.1.1). Catalysed by transketolase: AYM39_02745.
- Sedoheptulose 7-phosphate + D-Glyceraldehyde 3-phosphate <=> D-Ribose 5-phosphate + D-Xylulose 5-phosphate (R01641, EC 2.2.1.1). Catalysed by transketolase: AYM39_02745.
- D-Fructose 6-phosphate <=> alpha-D-Glucose 6-phosphate. alpha-D-Glucose 6-phosphate <=> D-Fructose 6-phosphate (R13199, EC 5.3.1.9). Catalysed by glucose-6-phosphate isomerase: pgi (AYM39_19100).
- alpha-D-Glucose 6-phosphate <=> beta-D-Glucose 6-phosphate (R02739, EC 5.3.1.9). Catalysed by glucose-6-phosphate isomerase: pgi.
- CO2 <=> Formylmethanofuran. Formylmethanofuran + 2 Oxidized ferredoxin + H2O <=> Methanofuran + 2 Reduced ferredoxin + CO2 + 2 H+ (R03015, EC 1.2.7.12). Catalysed by formylmethanofuran dehydrogenase subunit A: AYM39_03085; formylmethanofuran dehydrogenase subunit B: AYM39_03090; formylmethanofuran dehydrogenase subunit C: AYM39_03055.
- Formylmethanofuran <=> 5-Formyl-5,6,7,8-tetrahydromethanopterin. Formylmethanofuran + 5,6,7,8-Tetrahydromethanopterin <=> Methanofuran + 5-Formyl-5,6,7,8-tetrahydromethanopterin (R03390, EC 2.3.1.101). Catalysed by formylmethanofuran--tetrahydromethanopterin N-formyltransferase: AYM39_03060.
- 5-Formyl-5,6,7,8-tetrahydromethanopterin <=> 5,10-Methenyltetrahydromethanopterin. 5,10-Methenyltetrahydromethanopterin + H2O <=> 5-Formyl-5,6,7,8-tetrahydromethanopterin + H+ (R03464, EC 3.5.4.27). Catalysed by methenyltetrahydromethanopterin cyclohydrolase: AYM39_08540.
- Acetate <=> Acetyl phosphate. ATP + Acetate <=> ADP + Acetyl phosphate (R00315, EC 2.7.2.1). Catalysed by acetate kinase: AYM39_05570.
- 5,10-Methenyltetrahydrofolate <=> 5,10-Methylenetetrahydrofolate. 5,10-Methylenetetrahydrofolate + NADP+ <=> 5,10-Methenyltetrahydrofolate + NADPH (R01220, EC 1.5.1.5). Catalysed by methylenetetrahydrofolate/methylenetetrahydromethanopterin dehydrogenase (NADP+): AYM39_08875.
- L-Aspartate <=> 4-Phospho-L-aspartate. ATP + L-Aspartate <=> ADP + 4-Phospho-L-aspartate (R00480, EC 2.7.2.4). Catalysed by aspartate kinase: AYM39_07160.
- Trimethylamine <=> 2-(Methylthio)ethanesulfonate. Trimethylamine + Coenzyme M <=> 2-(Methylthio)ethanesulfonate + Dimethylamine (R09124, EC 2.1.1.247, 2.1.1.250). Catalysed by trimethylamine corrinoid protein: AYM39_18415.
- D-Ribulose 5-phosphate + Formaldehyde <=> D-arabino-Hex-3-ulose 6-phosphate (R05338, EC 4.1.2.43). Catalysed by 3-hexulose-6-phosphate synthase: AYM39_02470.
- Ammonia <=> Hydroxylamine. Ammonia + Oxygen + Ubiquinol <=> Hydroxylamine + H2O + Ubiquinone (R00148, EC 1.14.99.39). Catalysed by methane/ammonia monooxygenase subunit B: AYM39_18585, AYM39_19765; methane/ammonia monooxygenase subunit C: AYM39_18590, AYM39_19775.
- Nitrite <=> Nitric oxide. Nitric oxide + H2O + Ferricytochrome c <=> Nitrite + Ferrocytochrome c + H+ (R00783, EC 1.7.2.1). Catalysed by nitrite reductase (NO-forming) / hydroxylamine reductase: AYM39_03550.
- Nitrite <=> Nitric oxide. Nitric oxide + H2O + Oxidized azurin <=> Nitrite + Reduced azurin + H+ (R00785, EC 1.7.2.1). Catalysed by nitrite reductase (NO-forming) / hydroxylamine reductase: AYM39_03550.
- Nitrite <=> Ammonia. Ammonia + 3 NAD+ + 2 H2O <=> Nitrite + 3 NADH + 3 H+ (R00787, EC 1.7.1.15, 1.7.1.4). Catalysed by nitrite reductase (NADH) large subunit: AYM39_09880; nitrite reductase [NAD(P)H] large subunit: AYM39_10420.
- Nitrite <=> Ammonia. Ammonia + 3 NADP+ + 2 H2O <=> Nitrite + 3 NADPH + 3 H+ (R00789, EC 1.7.1.4). Catalysed by nitrite reductase [NAD(P)H] large subunit: AYM39_10420.
- (Z)-But-2-ene-1,2,3-tricarboxylate <=> (2S,3R)-3-Hydroxybutane-1,2,3-tricarboxylate. (2S,3R)-3-Hydroxybutane-1,2,3-tricarboxylate <=> (Z)-But-2-ene-1,2,3-tricarboxylate + H2O (R04425, EC 4.2.1.99). Catalysed by aconitate hydratase 2 / 2-methylisocitrate dehydratase: AYM39_11390.
- Acetylene <=> Ethylene. Acetylene + Reduced ferredoxin + 2 H+ + ATP + H2O <=> Ethylene + Oxidized ferredoxin + ADP + Orthophosphate (R05496, EC 1.18.6.1). Catalysed by nitrogenase iron protein NifH: nifH (AYM39_16655).
- Glycolate <=> Glyoxylate. Glycolate + Oxygen <=> Glyoxylate + Hydrogen peroxide (R00475, EC 1.1.3.15). Catalysed by glycolate dehydrogenase FAD-linked subunit: AYM39_13590.
- Glycolate <=> Glyoxylate. Glycolate + Acceptor <=> Glyoxylate + Reduced acceptor (R00476, EC 1.1.99.14). Catalysed by glycolate dehydrogenase FAD-linked subunit: AYM39_13590.
- Pyruvate <=> Acetyl-CoA. Pyruvate + CoA + NAD+ <=> Acetyl-CoA + CO2 + NADH + H+ (R00209, EC 1.2.1.104). Catalysed by pyruvate dehydrogenase E1 component: aceE (AYM39_19380).
- 2-Oxoglutarate <=> Succinyl-CoA. 2-Oxoglutarate + CoA + NAD+ <=> Succinyl-CoA + CO2 + NADH + H+ (R08549, EC 1.2.1.105). Catalysed by 2-oxoglutarate dehydrogenase E1 component: sucA (AYM39_11985); 2-oxoglutarate dehydrogenase E2 component (dihydrolipoamide succinyltransferase): AYM39_11990.
- (S)-4-Amino-5-oxopentanoate <=> 5-Aminolevulinate. 5-Aminolevulinate <=> (S)-4-Amino-5-oxopentanoate (R02272, EC 5.4.3.8). Catalysed by glutamate-1-semialdehyde 2,1-aminomutase: AYM39_21565.
- Hydroxymethylbilane <=> Uroporphyrinogen III. Hydroxymethylbilane <=> Uroporphyrinogen III + H2O (R03165, EC 4.2.1.75). Catalysed by uroporphyrinogen-III synthase: AYM39_02370.
- 3-Phospho-D-glycerate <=> 3-Phosphonooxypyruvate. 3-Phospho-D-glycerate + NAD+ <=> 3-Phosphonooxypyruvate + NADH + H+ (R01513, EC 1.1.1.95). Catalysed by D-3-phosphoglycerate dehydrogenase / 2-oxoglutarate reductase: AYM39_03650.
- Glutaconyl-1-CoA <=> Crotonoyl-CoA. Glutaconyl-1-CoA <=> Crotonoyl-CoA + CO2 (R03028, EC 1.3.8.6, 7.2.4.5). Catalysed by carboxybiotin decarboxylase: AYM39_08705.
- D-Lysine <=> 6-Amino-2-oxohexanoate. D-Lysine + 2-Oxo acid <=> 6-Amino-2-oxohexanoate + D-Amino acid (R02851, EC 2.6.1.21). Catalysed by D-alanine transaminase: AYM39_14910.
- Hydrogen sulfide + O-Acetyl-L-serine <=> Acetate + L-Cysteine. O-Acetyl-L-serine + Hydrogen sulfide <=> L-Cysteine + Acetate (R00897, EC 2.5.1.47). Catalysed by cysteine synthase: AYM39_09845.
- L-Serine <=> 5,10-Methylenetetrahydromethanopterin. L-Serine + 5,6,7,8-Tetrahydromethanopterin <=> 5,10-Methylenetetrahydromethanopterin + Glycine + H2O (R09099, EC 2.1.2.1). Catalysed by glycine hydroxymethyltransferase: glyA.
- 5,10-Methylenetetrahydromethanopterin <=> 5,10-Methenyltetrahydromethanopterin. 5,10-Methylenetetrahydromethanopterin + NADP+ <=> 5,10-Methenyltetrahydromethanopterin + NADPH (R08059, EC 1.5.1.-). Catalysed by methylenetetrahydrofolate/methylenetetrahydromethanopterin dehydrogenase (NADP+): AYM39_08875; methylene-tetrahydromethanopterin dehydrogenase: AYM39_15705, AYM39_15710.
- 2-Phospho-D-glycerate <=> 3-Phospho-D-glycerate (R01518, EC 5.4.2.12). Catalysed by 2,3-bisphosphoglycerate-independent phosphoglycerate mutase: AYM39_13505.
- alpha-D-Glucose 6-phosphate <=> beta-D-Fructose 6-phosphate (R02740, EC 5.3.1.9). Catalysed by glucose-6-phosphate isomerase: pgi.
- 4-Hydroxybenzoate <=> Phenol. 4-Hydroxybenzoate <=> Phenol + CO2 (R01238, EC 4.1.1.61). Catalysed by flavin prenyltransferase: AYM39_02735.
- Formate <=> CO2. Formate + NAD+ <=> H+ + CO2 + NADH (R00519, EC 1.17.1.9). Catalysed by formate dehydrogenase iron-sulfur subunit: AYM39_17000; formate dehydrogenase subunit gamma: AYM39_16995.
- Formylmethanofuran <=> Formate. Formylmethanofuran + H2O <=> Formate + Methanofuran (R08060, EC 1.2.7.12). Catalysed by formylmethanofuran dehydrogenase subunit A: AYM39_03085; formylmethanofuran dehydrogenase subunit B: AYM39_03090; formylmethanofuran dehydrogenase subunit C: AYM39_03055.
- Urea <=> HCO3- + Ammonia. Urea + 2 H2O <=> HCO3- + 2 Ammonia (R13420, EC 3.5.1.5). Catalysed by urease subunit alpha: ureC (AYM39_06505); urease subunit beta: ureB (AYM39_06510); urease subunit gamma: ureA (AYM39_06520).
- Ammonia <=> L-Glutamine. ATP + L-Glutamate + Ammonia <=> ADP + Orthophosphate + L-Glutamine (R00253, EC 6.3.1.2). Catalysed by glutamine synthetase: glnA (AYM39_14350).
- O-Succinyl-L-homoserine + Hydrogen sulfide <=> L-Homocysteine + Succinate (R01288, EC 2.5.1.-). Catalysed by O-succinylhomoserine sulfhydrylase: AYM39_12070.
- Nitrogen <=> Ammonia. 16 ATP + Nitrogen + 8 Reduced ferredoxin + 8 H+ + 16 H2O <=> 16 Orthophosphate + 16 ADP + 8 Oxidized ferredoxin + 2 Ammonia + Hydrogen (R05185, EC 1.18.6.1). Catalysed by nitrogenase iron protein NifH: nifH.
- D-Glucose 1-phosphate <=> UDP-glucose. UTP + D-Glucose 1-phosphate <=> Diphosphate + UDP-glucose (R00289, EC 2.7.7.9). Catalysed by UTP--glucose-1-phosphate uridylyltransferase: AYM39_10515.
- UDP-glucose <=> UDP-glucuronate. UDP-glucose + H2O + 2 NAD+ <=> UDP-glucuronate + 2 NADH + 2 H+ (R00286, EC 1.1.1.22). Catalysed by UDPglucose 6-dehydrogenase: AYM39_20050.
- Ethanol <=> Acetaldehyde. Ethanol + NAD+ <=> Acetaldehyde + NADH + H+ (R00754, EC 1.1.1.1). Catalysed by alcohol dehydrogenase, propanol-preferring: AYM39_01005.
- beta-D-Glucose <=> beta-D-Glucose 6-phosphate. ATP + beta-D-Glucose <=> ADP + beta-D-Glucose 6-phosphate (R01600, EC 2.7.1.2). Catalysed by glucokinase: AYM39_18340.
- beta-D-Glucose <=> beta-D-Glucose 6-phosphate. Polyphosphate + beta-D-Glucose <=> Polyphosphate + beta-D-Glucose 6-phosphate (R02187, EC 2.7.1.63). Catalysed by polyphosphate glucokinase: AYM39_21260.
- alpha-D-Glucose <=> alpha-D-Glucose 6-phosphate. ATP + alpha-D-Glucose <=> ADP + alpha-D-Glucose 6-phosphate (R01786, EC 2.7.1.2). Catalysed by glucokinase: AYM39_18340.
- alpha-D-Glucose <=> alpha-D-Glucose 6-phosphate. Polyphosphate + alpha-D-Glucose <=> Polyphosphate + alpha-D-Glucose 6-phosphate (R02189, EC 2.7.1.63). Catalysed by polyphosphate glucokinase: AYM39_21260.
- D-Glucose 1-phosphate <=> alpha-D-Glucose 6-phosphate (R00959, EC 5.4.2.2). Catalysed by phosphoglucomutase: AYM39_20935; phosphomannomutase / phosphoglucomutase: AYM39_02995.
- L-Homoserine <=> L-Aspartate 4-semialdehyde. L-Homoserine + NAD+ <=> L-Aspartate 4-semialdehyde + NADH + H+ (R01773, EC 1.1.1.3). Catalysed by homoserine dehydrogenase: AYM39_10025.
- L-Homoserine <=> L-Aspartate 4-semialdehyde. L-Homoserine + NADP+ <=> L-Aspartate 4-semialdehyde + NADPH + H+ (R01775, EC 1.1.1.3). Catalysed by homoserine dehydrogenase: AYM39_10025.
- LL-2,6-Diaminoheptanedioate <=> meso-2,6-Diaminoheptanedioate (R02735, EC 5.1.1.7). Catalysed by diaminopimelate epimerase: dapF (AYM39_19815).
- meso-2,6-Diaminoheptanedioate <=> L-Lysine. meso-2,6-Diaminoheptanedioate <=> L-Lysine + CO2 (R00451, EC 4.1.1.20). Catalysed by diaminopimelate decarboxylase: AYM39_19820.
- 2,3,4,5-Tetrahydrodipicolinate <=> N-Succinyl-2-L-amino-6-oxoheptanedioate. Succinyl-CoA + 2,3,4,5-Tetrahydrodipicolinate + H2O <=> CoA + N-Succinyl-2-L-amino-6-oxoheptanedioate (R04365, EC 2.3.1.117). Catalysed by 2,3,4,5-tetrahydropyridine-2,6-dicarboxylate N-succinyltransferase: dapD (AYM39_02930).
- N-Succinyl-LL-2,6-diaminoheptanedioate <=> N-Succinyl-2-L-amino-6-oxoheptanedioate. N-Succinyl-LL-2,6-diaminoheptanedioate + 2-Oxoglutarate <=> N-Succinyl-2-L-amino-6-oxoheptanedioate + L-Glutamate (R04475, EC 2.6.1.17). Catalysed by acetylornithine/N-succinyldiaminopimelate aminotransferase: AYM39_13075.
- 2-Chloroethanol <=> Chloroacetaldehyde. 2-Chloroethanol + 2 Ferricytochrome cL <=> Chloroacetaldehyde + 2 Ferrocytochrome cL + 2 H+ (R09128, EC 1.1.2.7). Catalysed by methanol dehydrogenase (cytochrome c) subunit 1: AYM39_15615; methanol dehydrogenase (cytochrome c) subunit 2: AYM39_15600.
- trans-3-Chloro-2-propene-1-ol <=> trans-3-Chloroallyl aldehyde. trans-3-Chloro-2-propene-1-ol + NAD+ <=> trans-3-Chloroallyl aldehyde + NADH + H+ (R05233, EC 1.1.1.1). Catalysed by alcohol dehydrogenase, propanol-preferring: AYM39_01005.
- cis-3-Chloro-2-propene-1-ol <=> cis-3-Chloroallyl aldehyde. cis-3-Chloro-2-propene-1-ol + NAD+ <=> cis-3-Chloroallyl aldehyde + NADH + H+ (R05234, EC 1.1.1.1). Catalysed by alcohol dehydrogenase, propanol-preferring: AYM39_01005.
- 1-Hydroxymethylnaphthalene <=> 1-Naphthaldehyde. 1-Hydroxymethylnaphthalene + NAD+ <=> 1-Naphthaldehyde + NADH + H+ (R06917, EC 1.1.1.1). Catalysed by alcohol dehydrogenase, propanol-preferring: AYM39_01005.
- (2-Naphthyl)methanol <=> 2-Naphthaldehyde. (2-Naphthyl)methanol + NAD+ <=> 2-Naphthaldehyde + NADH + H+ (R06927, EC 1.1.1.1). Catalysed by alcohol dehydrogenase, propanol-preferring: AYM39_01005.
- Phenylacetonitrile <=> Phenylacetic acid. Phenylacetonitrile + 2 H2O <=> Phenylacetic acid + Ammonia (R07855, EC 3.5.5.1). Catalysed by nitrilase: AYM39_06325.
- Benzonitrile <=> Benzoate. Benzonitrile + 2 H2O <=> Benzoate + Ammonia (R05591, EC 3.5.5.1). Catalysed by nitrilase: AYM39_06325.
- 2,4-Diamino-6-nitrotoluene <=> 2,4-Diamino-6-hydroxylaminotoluene (R08034, EC 1.12.99.6). Catalysed by uptake hydrogenase large subunit: AYM39_19615.
- Ethanol <=> Acetaldehyde. Ethanol + 2 Ferricytochrome cL <=> Acetaldehyde + 2 Ferrocytochrome cL + 2 H+ (R09127, EC 1.1.2.7). Catalysed by methanol dehydrogenase (cytochrome c) subunit 1: AYM39_15615; methanol dehydrogenase (cytochrome c) subunit 2: AYM39_15600.

[Other genes on the map]
- AYM39_15610: mxaJ protein [K16254]
- AYM39_15605: cytochrome c-L [K16255]
- AYM39_15580: mxaA protein [K16256]
- AYM39_15575: mxaC protein [K16257]
- AYM39_15570: mxaK protein [K16258]
- AYM39_15565: mxaL protein [K16259]

[Modules complete in this genome]
- Pentose phosphate pathway, non-oxidative phase, fructose-6P => ribose-5P (M00007)
- Assimilatory sulfate reduction, sulfate => H2S (M00176)
- Phosphate acetyltransferase-acetate kinase pathway, acetyl-CoA => acetate (M00579)
- Pentose phosphate pathway, archaea, fructose-6P => ribose-5P (M00580)
- Methane oxidation, methanotroph, methane => formaldehyde (M00174)
